Pathway: Biosynthesis of secondary metabolites - Candidatus Kinetoplastidibacterium crithidiae (ex Angomonas deanei ATCC 30255) (part 1 of 2)
KEGG pathway kci01110
Organism: Candidatus Kinetoplastidibacterium crithidiae (ex Angomonas deanei ATCC 30255) (Prokaryotes > Bacteria > Betaproteobacteria > Kinetoplastidibacterium)
Genes are placed on KEGG's reference pathway by orthology. The organism may not use every step.
Class: Pathway map

Histidine biosynthesis, PRPP => histidine (module M00026, complete in this genome)
(1) 5-Phospho-alpha-D-ribose 1-diphosphate <=> 1-(5-Phospho-D-ribosyl)-ATP. 1-(5-Phospho-D-ribosyl)-ATP + Diphosphate <=> ATP + 5-Phospho-alpha-D-ribose 1-diphosphate (R01071, EC 2.4.2.17). Catalysed by ATP phosphoribosyltransferase: hisG (CKCE_0634); ATP phosphoribosyltransferase regulatory subunit: hisZ (CKCE_0234).
(2) 1-(5-Phospho-D-ribosyl)-ATP <=> Phosphoribosyl-AMP. 1-(5-Phospho-D-ribosyl)-ATP + H2O <=> Phosphoribosyl-AMP + Diphosphate (R04035, EC 3.6.1.31). Catalysed by phosphoribosyl-ATP pyrophosphohydrolase: hisE (CKCE_0626).
(3) Phosphoribosyl-AMP <=> 5-(5-Phospho-D-ribosylaminoformimino)-1-(5-phosphoribosyl)-imidazole-4-carboxamide. Phosphoribosyl-AMP + H2O <=> 5-(5-Phospho-D-ribosylaminoformimino)-1-(5-phosphoribosyl)-imidazole-4-carboxamide (R04037, EC 3.5.4.19). Catalysed by phosphoribosyl-AMP cyclohydrolase: CKCE_0627.
(4) 5-(5-Phospho-D-ribosylaminoformimino)-1-(5-phosphoribosyl)-imidazole-4-carboxamide <=> N-(5'-Phospho-D-1'-ribulosylformimino)-5-amino-1-(5''-phospho-D-ribosyl)-4-imidazolecarboxamide (R04640, EC 5.3.1.16). Catalysed by phosphoribosylformimino-5-aminoimidazole carboxamide ribotide isomerase: hisA (CKCE_0629).
(5) N-(5'-Phospho-D-1'-ribulosylformimino)-5-amino-1-(5''-phospho-D-ribosyl)-4-imidazolecarboxamide <=> D-erythro-1-(Imidazol-4-yl)glycerol 3-phosphate. N-(5'-Phospho-D-1'-ribulosylformimino)-5-amino-1-(5''-phospho-D-ribosyl)-4-imidazolecarboxamide + L-Glutamine <=> D-erythro-1-(Imidazol-4-yl)glycerol 3-phosphate + 1-(5'-Phosphoribosyl)-5-amino-4-imidazolecarboxamide + L-Glutamate (R04558, EC 4.3.2.10). Catalysed by imidazole glycerol-phosphate synthase subunit HisF: hisF (CKCE_0628); imidazole glycerol-phosphate synthase subunit HisH: hisH (CKCE_0630).
(6) D-erythro-1-(Imidazol-4-yl)glycerol 3-phosphate <=> 3-(Imidazol-4-yl)-2-oxopropyl phosphate. D-erythro-1-(Imidazol-4-yl)glycerol 3-phosphate <=> 3-(Imidazol-4-yl)-2-oxopropyl phosphate + H2O (R03457, EC 4.2.1.19). Catalysed by imidazoleglycerol-phosphate dehydratase: hisB (CKCE_0631).
(7) 3-(Imidazol-4-yl)-2-oxopropyl phosphate <=> L-Histidinol phosphate. L-Histidinol phosphate + 2-Oxoglutarate <=> 3-(Imidazol-4-yl)-2-oxopropyl phosphate + L-Glutamate (R03243, EC 2.6.1.9). Catalysed by histidinol-phosphate aminotransferase: CKCE_0187, CKCE_0632.
(8) L-Histidinol phosphate <=> L-Histidinol. L-Histidinol phosphate + H2O <=> L-Histidinol + Orthophosphate (R03013, EC 3.1.3.15). Catalysed by histidinol-phosphatase: CKCE_0053.
(9) L-Histidinol <=> L-Histidinal. L-Histidinol + NAD+ <=> L-Histidinal + NADH + H+ (R03012, EC 1.1.1.23). Catalysed by histidinol dehydrogenase: hisD (CKCE_0633).
(10) L-Histidinal <=> L-Histidine. L-Histidinal + H2O + NAD+ <=> L-Histidine + NADH + H+ (R01163, EC 1.1.1.23). Catalysed by histidinol dehydrogenase: hisD.

Heme biosynthesis, plants and bacteria, glutamate => heme (module M00121, complete in this genome)
(1) L-Glutamate <=> L-Glutamyl-tRNA(Glu). tRNA(Glu) + L-Glutamate + ATP <=> L-Glutamyl-tRNA(Glu) + Diphosphate + AMP (R05578, EC 6.1.1.17). Catalysed by glutamyl-tRNA synthetase: CKCE_0469.
(2) L-Glutamyl-tRNA(Glu) <=> (S)-4-Amino-5-oxopentanoate. L-Glutamyl-tRNA(Glu) + NADPH + H+ <=> (S)-4-Amino-5-oxopentanoate + tRNA(Glu) + NADP+ (R04109, EC 1.2.1.70). Catalysed by glutamyl-tRNA reductase: hemA (CKCE_0680).
(3) (S)-4-Amino-5-oxopentanoate <=> 5-Aminolevulinate. 5-Aminolevulinate <=> (S)-4-Amino-5-oxopentanoate (R02272, EC 5.4.3.8). Catalysed by glutamate-1-semialdehyde 2,1-aminomutase: hemL (CKCE_0483).
(4) 5-Aminolevulinate <=> Porphobilinogen. 2 5-Aminolevulinate <=> Porphobilinogen + 2 H2O (R00036, EC 4.2.1.24). Catalysed by porphobilinogen synthase: hemB (CKCE_0560).
(5) Porphobilinogen <=> Hydroxymethylbilane. 4 Porphobilinogen + H2O <=> Hydroxymethylbilane + 4 Ammonia (R00084, EC 2.5.1.61). Catalysed by hydroxymethylbilane synthase: hemC (CKCE_0417).
(6) Hydroxymethylbilane <=> Uroporphyrinogen III. Hydroxymethylbilane <=> Uroporphyrinogen III + H2O (R03165, EC 4.2.1.75). Catalysed by uroporphyrinogen-III synthase: CKCE_0416.
(7) Uroporphyrinogen III <=> Coproporphyrinogen III. Uroporphyrinogen III <=> Coproporphyrinogen III + 4 CO2 (R03197, EC 4.1.1.37). Catalysed by uroporphyrinogen decarboxylase: hemE (CKCE_0665).
(8) Coproporphyrinogen III <=> Protoporphyrinogen IX. Coproporphyrinogen III + Oxygen <=> Protoporphyrinogen IX + 2 CO2 + 2 H2O (R03220, EC 1.3.3.3). Catalysed by coproporphyrinogen III oxidase: hemF (CKCE_0426).
(9) Protoporphyrinogen IX => Protoporphyrin. Protoporphyrinogen IX + 3 Acceptor <=> Protoporphyrin + 3 Reduced acceptor (R12605, EC 1.3.99.-). Catalysed by protoporphyrinogen IX oxidase: CKCE_0174.
(10) Protoporphyrin <=> Heme. Protoporphyrin + Fe2+ <=> Heme + 2 H+ (R00310, EC 4.98.1.1). Catalysed by protoporphyrin/coproporphyrin ferrochelatase: hemH (CKCE_0087).

Shikimate pathway, phosphoenolpyruvate + erythrose-4P => chorismate (module M00022, complete in this genome)
(1) Phosphoenolpyruvate + D-Erythrose 4-phosphate <=> 2-Dehydro-3-deoxy-D-arabino-heptonate 7-phosphate. Phosphoenolpyruvate + D-Erythrose 4-phosphate + H2O <=> 2-Dehydro-3-deoxy-D-arabino-heptonate 7-phosphate + Orthophosphate (R01826, EC 2.5.1.54). Catalysed by 3-deoxy-7-phosphoheptulonate synthase: CKCE_0258.
(2) 2-Dehydro-3-deoxy-D-arabino-heptonate 7-phosphate <=> 3-Dehydroquinate. 2-Dehydro-3-deoxy-D-arabino-heptonate 7-phosphate <=> 3-Dehydroquinate + Orthophosphate (R03083, EC 4.2.3.4). Catalysed by 3-dehydroquinate synthase: aroB (CKCE_0554).
(3) 3-Dehydroquinate <=> 3-Dehydroshikimate. 3-Dehydroquinate <=> 3-Dehydroshikimate + H2O (R03084, EC 4.2.1.10). Catalysed by 3-dehydroquinate dehydratase II: aroQ (CKCE_0476).
(4) 3-Dehydroshikimate <=> Shikimate. Shikimate + NADP+ <=> 3-Dehydroshikimate + NADPH + H+ (R02413, EC 1.1.1.25). Catalysed by shikimate dehydrogenase: aroE (CKCE_0478).
(5) Shikimate <=> Shikimate 3-phosphate. ATP + Shikimate <=> ADP + Shikimate 3-phosphate (R02412, EC 2.7.1.71). Catalysed by shikimate kinase: CKCE_0555.
(6) Shikimate 3-phosphate <=> 5-O-(1-Carboxyvinyl)-3-phosphoshikimate. Phosphoenolpyruvate + Shikimate 3-phosphate <=> Orthophosphate + 5-O-(1-Carboxyvinyl)-3-phosphoshikimate (R03460, EC 2.5.1.19). Catalysed by 3-phosphoshikimate 1-carboxyvinyltransferase: aroA (CKCE_0189).
(7) 5-O-(1-Carboxyvinyl)-3-phosphoshikimate <=> Chorismate. 5-O-(1-Carboxyvinyl)-3-phosphoshikimate <=> Chorismate + Orthophosphate (R01714, EC 4.2.3.5). Catalysed by chorismate synthase: aroC (CKCE_0409).

Tryptophan biosynthesis, chorismate => tryptophan (module M00023, complete in this genome)
(1) Chorismate <=> Anthranilate. Chorismate + Ammonia <=> Anthranilate + Pyruvate + H2O (R00985, EC 4.1.3.27). Catalysed by anthranilate synthase component I: trpE (CKCE_0650); anthranilate synthase component II: pabA (CKCE_0649). Alternatively: Chorismate + L-Glutamine <=> Anthranilate + Pyruvate + L-Glutamate (R00986, EC 4.1.3.27). Catalysed by anthranilate synthase component I: trpE; anthranilate synthase component II: pabA.
(2) Anthranilate <=> N-(5-Phospho-D-ribosyl)anthranilate. N-(5-Phospho-D-ribosyl)anthranilate + Diphosphate <=> Anthranilate + 5-Phospho-alpha-D-ribose 1-diphosphate (R01073, EC 2.4.2.18). Catalysed by anthranilate phosphoribosyltransferase: trpD (CKCE_0648).
(3) N-(5-Phospho-D-ribosyl)anthranilate <=> 1-(2-Carboxyphenylamino)-1-deoxy-D-ribulose 5-phosphate (R03509, EC 5.3.1.24). Catalysed by phosphoribosylanthranilate isomerase: trpF (CKCE_0404).
(4) 1-(2-Carboxyphenylamino)-1-deoxy-D-ribulose 5-phosphate <=> Indoleglycerol phosphate. 1-(2-Carboxyphenylamino)-1-deoxy-D-ribulose 5-phosphate <=> Indoleglycerol phosphate + CO2 + H2O (R03508, EC 4.1.1.48). Catalysed by indole-3-glycerol phosphate synthase: trpC (CKCE_0647).
(5) Indoleglycerol phosphate <=> L-Tryptophan. L-Serine + Indoleglycerol phosphate <=> L-Tryptophan + D-Glyceraldehyde 3-phosphate + H2O (R02722, EC 4.2.1.20). Catalysed by tryptophan synthase alpha chain: CKCE_0144; tryptophan synthase beta chain: trpB (CKCE_0143).

Leucine biosynthesis, 2-oxoisovalerate => 2-oxoisocaproate (module M00432, complete in this genome)
(1) 3-Methyl-2-oxobutanoic acid + Acetyl-CoA <=> alpha-Isopropylmalate. alpha-Isopropylmalate + CoA <=> Acetyl-CoA + 3-Methyl-2-oxobutanoic acid + H2O (R01213, EC 2.3.3.13). Catalysed by 2-isopropylmalate synthase: leuA (CKCE_0617).
(2) alpha-Isopropylmalate <=> (2R,3S)-3-Isopropylmalate. alpha-Isopropylmalate <=> 2-Isopropylmaleate + H2O (R03968, EC 4.2.1.33). Catalysed by 3-isopropylmalate/(R)-2-methylmalate dehydratase large subunit: CKCE_0408; 3-isopropylmalate/(R)-2-methylmalate dehydratase small subunit: leuD (CKCE_0407). Then: (2R,3S)-3-Isopropylmalate <=> 2-Isopropylmaleate + H2O (R04001, EC 4.2.1.33). Catalysed by 3-isopropylmalate/(R)-2-methylmalate dehydratase large subunit: CKCE_0408; 3-isopropylmalate/(R)-2-methylmalate dehydratase small subunit: leuD.
(3) (2R,3S)-3-Isopropylmalate => 4-Methyl-2-oxopentanoate. (2R,3S)-3-Isopropylmalate + NAD+ <=> (2S)-2-Isopropyl-3-oxosuccinate + NADH + H+ (R04426, EC 1.1.1.85). Catalysed by 3-isopropylmalate dehydrogenase: CKCE_0406. Then: 4-Methyl-2-oxopentanoate + CO2 <=> (2S)-2-Isopropyl-3-oxosuccinate (R01652). Non-enzymatic.

Phenylalanine biosynthesis, chorismate => phenylpyruvate => phenylalanine (module M00024, complete in this genome)
(1) Chorismate <=> Prephenate (R01715, EC 5.4.99.5). Catalysed by chorismate mutase / prephenate dehydratase: pheA (CKCE_0186).
(2) Prephenate <=> Phenylpyruvate. Prephenate <=> Phenylpyruvate + H2O + CO2 (R01373, EC 4.2.1.51). Catalysed by chorismate mutase / prephenate dehydratase: pheA.
(3) Phenylpyruvate <=> L-Phenylalanine. L-Phenylalanine + 2-Oxoglutarate <=> Phenylpyruvate + L-Glutamate (R00694, EC 2.6.1.57, 2.6.1.9). Catalysed by histidinol-phosphate aminotransferase: CKCE_0187, CKCE_0632; aromatic-amino-acid transaminase: tyrB (CKCE_0380).

Valine/isoleucine biosynthesis, pyruvate => valine / 2-oxobutanoate => isoleucine (module M00019, partly present)
(1) Pyruvate <=> (S)-2-Acetolactate. (S)-2-Acetolactate + CO2 <=> 2 Pyruvate (R00226, EC 2.2.1.6). Catalysed by acetolactate synthase I/II/III large subunit: CKCE_0101; acetolactate synthase I/III small subunit: ilvH (CKCE_0102).
(2) (S)-2-Acetolactate <=> 3-Hydroxy-3-methyl-2-oxobutanoic acid (R05071, EC 1.1.1.86). Catalysed by ketol-acid reductoisomerase: ilvC (CKCE_0103).
(3) 3-Hydroxy-3-methyl-2-oxobutanoic acid <=> (R)-2,3-Dihydroxy-3-methylbutanoate. (R)-2,3-Dihydroxy-3-methylbutanoate + NADP+ <=> 3-Hydroxy-3-methyl-2-oxobutanoic acid + NADPH + H+ (R04440, EC 1.1.1.86). Catalysed by ketol-acid reductoisomerase: ilvC.
Alternative to steps 2-3: (S)-2-Acetolactate => (R)-2,3-Dihydroxy-3-methylbutanoate. (R)-2,3-Dihydroxy-3-methylbutanoate + NADP+ <=> (S)-2-Acetolactate + NADPH + H+ (R04439, EC 1.1.1.86). Catalysed by ketol-acid reductoisomerase: ilvC.
(4) (R)-2,3-Dihydroxy-3-methylbutanoate <=> 3-Methyl-2-oxobutanoic acid. (R)-2,3-Dihydroxy-3-methylbutanoate <=> 3-Methyl-2-oxobutanoic acid + H2O (R04441, EC 4.2.1.9). Catalysed by dihydroxy-acid dehydratase: CKCE_0687.
(5) 3-Methyl-2-oxobutanoic acid <=> L-Valine. Reaction R01214. No gene is listed for this step.
(6) New starting compound: 2-Oxobutanoate <=> (S)-2-Aceto-2-hydroxybutanoate. Pyruvate + 2-Oxobutanoate <=> (S)-2-Aceto-2-hydroxybutanoate + CO2 (R08648, EC 2.2.1.6). Catalysed by acetolactate synthase I/II/III large subunit: CKCE_0101; acetolactate synthase I/III small subunit: ilvH.
(7) (S)-2-Aceto-2-hydroxybutanoate <=> (R)-3-Hydroxy-3-methyl-2-oxopentanoate (R05069, EC 1.1.1.86). Catalysed by ketol-acid reductoisomerase: ilvC.
(8) (R)-3-Hydroxy-3-methyl-2-oxopentanoate <=> (R)-2,3-Dihydroxy-3-methylpentanoate. (R)-2,3-Dihydroxy-3-methylpentanoate + NADP+ <=> (R)-3-Hydroxy-3-methyl-2-oxopentanoate + NADPH + H+ (R05068, EC 1.1.1.86). Catalysed by ketol-acid reductoisomerase: ilvC.
(9) (R)-2,3-Dihydroxy-3-methylpentanoate <=> (S)-3-Methyl-2-oxopentanoic acid. (R)-2,3-Dihydroxy-3-methylpentanoate <=> (S)-3-Methyl-2-oxopentanoic acid + H2O (R05070, EC 4.2.1.9). Catalysed by dihydroxy-acid dehydratase: CKCE_0687.
(10) (S)-3-Methyl-2-oxopentanoic acid <=> L-Isoleucine. Reaction R02199. No gene is listed for this step.

Riboflavin biosynthesis, plants and bacteria, GTP => riboflavin/FMN/FAD (module M00125, partly present)
(1) GTP <=> 2,5-Diamino-6-(5-phospho-D-ribosylamino)pyrimidin-4(3H)-one. GTP + 4 H2O <=> Formate + 2,5-Diamino-6-(5-phospho-D-ribosylamino)pyrimidin-4(3H)-one + 2 Orthophosphate (R00425, EC 3.5.4.25). Catalysed by 3,4-dihydroxy 2-butanone 4-phosphate synthase / GTP cyclohydrolase II: CKCE_0353.
(2) 2,5-Diamino-6-(5-phospho-D-ribosylamino)pyrimidin-4(3H)-one <=> 5-Amino-6-(5'-phosphoribosylamino)uracil. 2,5-Diamino-6-(5-phospho-D-ribosylamino)pyrimidin-4(3H)-one + H2O <=> 5-Amino-6-(5'-phosphoribosylamino)uracil + Ammonia (R03459, EC 3.5.4.26). Catalysed by diaminohydroxyphosphoribosylaminopyrimidine deaminase / 5-amino-6-(5-phosphoribosylamino)uracil reductase: CKCE_0457.
(3) 5-Amino-6-(5'-phosphoribosylamino)uracil <=> 5-Amino-6-(5'-phospho-D-ribitylamino)uracil. 5-Amino-6-(5'-phospho-D-ribitylamino)uracil + NADP+ <=> 5-Amino-6-(5'-phosphoribosylamino)uracil + NADPH + H+ (R03458, EC 1.1.1.193). Catalysed by diaminohydroxyphosphoribosylaminopyrimidine deaminase / 5-amino-6-(5-phosphoribosylamino)uracil reductase: CKCE_0457.
(4) 5-Amino-6-(5'-phospho-D-ribitylamino)uracil <=> 5-Amino-6-(1-D-ribitylamino)uracil. Reaction R07280. No gene is listed for this step.
(5) New starting compound: D-Ribulose 5-phosphate <=> L-3,4-Dihydroxybutan-2-one 4-phosphate. D-Ribulose 5-phosphate <=> L-3,4-Dihydroxybutan-2-one 4-phosphate + Formate (R07281, EC 4.1.99.12). Catalysed by 3,4-dihydroxy 2-butanone 4-phosphate synthase / GTP cyclohydrolase II: CKCE_0353.
(6) 5-Amino-6-(1-D-ribitylamino)uracil + L-3,4-Dihydroxybutan-2-one 4-phosphate <=> 6,7-Dimethyl-8-(D-ribityl)lumazine. 5-Amino-6-(1-D-ribitylamino)uracil + L-3,4-Dihydroxybutan-2-one 4-phosphate <=> 6,7-Dimethyl-8-(D-ribityl)lumazine + 2 H2O + Orthophosphate (R04457, EC 2.5.1.78). Catalysed by 6,7-dimethyl-8-ribityllumazine synthase: ribH (CKCE_0352).
(7) 6,7-Dimethyl-8-(D-ribityl)lumazine <=> Riboflavin. 2 6,7-Dimethyl-8-(D-ribityl)lumazine <=> Riboflavin + 5-Amino-6-(1-D-ribitylamino)uracil (R00066, EC 2.5.1.9). Catalysed by riboflavin synthase: ribE (CKCE_0456).
(8) Riboflavin <=> FMN. ATP + Riboflavin <=> ADP + FMN (R00549, EC 2.7.1.26). Catalysed by riboflavin kinase / FMN adenylyltransferase: ribF (CKCE_0394).
(9) FMN <=> FAD. ATP + FMN <=> Diphosphate + FAD (R00161, EC 2.7.7.2). Catalysed by riboflavin kinase / FMN adenylyltransferase: ribF.

Lysine biosynthesis, DAP aminotransferase pathway, aspartate => lysine (module M00527, partly present)
(1) L-Aspartate <=> 4-Phospho-L-aspartate. ATP + L-Aspartate <=> ADP + 4-Phospho-L-aspartate (R00480, EC 2.7.2.4). Catalysed by aspartate kinase: CKCE_0782.
(2) 4-Phospho-L-aspartate <=> L-Aspartate 4-semialdehyde. L-Aspartate 4-semialdehyde + Orthophosphate + NADP+ <=> 4-Phospho-L-aspartate + NADPH + H+ (R02291, EC 1.2.1.11). Catalysed by aspartate-semialdehyde dehydrogenase: CKCE_0405.
(3) L-Aspartate 4-semialdehyde <=> (2S,4S)-4-Hydroxy-2,3,4,5-tetrahydrodipicolinate. L-Aspartate 4-semialdehyde + Pyruvate <=> (2S,4S)-4-Hydroxy-2,3,4,5-tetrahydrodipicolinate + H2O (R10147, EC 4.3.3.7). Catalysed by 4-hydroxy-tetrahydrodipicolinate synthase: dapA (CKCE_0768).
(4) (2S,4S)-4-Hydroxy-2,3,4,5-tetrahydrodipicolinate <=> 2,3,4,5-Tetrahydrodipicolinate. 2,3,4,5-Tetrahydrodipicolinate + NAD+ + H2O <=> (2S,4S)-4-Hydroxy-2,3,4,5-tetrahydrodipicolinate + NADH + H+ (R04198, EC 1.17.1.8). Catalysed by 4-hydroxy-tetrahydrodipicolinate reductase: dapB (CKCE_0083). Alternatively: 2,3,4,5-Tetrahydrodipicolinate + NADP+ + H2O <=> (2S,4S)-4-Hydroxy-2,3,4,5-tetrahydrodipicolinate + NADPH + H+ (R04199, EC 1.17.1.8). Catalysed by 4-hydroxy-tetrahydrodipicolinate reductase: dapB.
(5) 2,3,4,5-Tetrahydrodipicolinate <=> LL-2,6-Diaminoheptanedioate. Reaction R07613. No gene is listed for this step.
(6) LL-2,6-Diaminoheptanedioate <=> meso-2,6-Diaminoheptanedioate (R02735, EC 5.1.1.7). Catalysed by diaminopimelate epimerase: CKCE_0536.
(7) meso-2,6-Diaminoheptanedioate <=> L-Lysine. meso-2,6-Diaminoheptanedioate <=> L-Lysine + CO2 (R00451, EC 4.1.1.20). Catalysed by diaminopimelate decarboxylase: CKCE_0558.

Threonine biosynthesis, aspartate => homoserine => threonine (module M00018, partly present)
(1) L-Aspartate <=> 4-Phospho-L-aspartate. Reaction R00480 (CKCE_0782), as in step 1 of module M00527.
(2) 4-Phospho-L-aspartate <=> L-Aspartate 4-semialdehyde. Reaction R02291 (CKCE_0405), as in step 2 of module M00527.
(3) L-Aspartate 4-semialdehyde <=> L-Homoserine. L-Homoserine + NAD+ <=> L-Aspartate 4-semialdehyde + NADH + H+ (R01773, EC 1.1.1.3). Catalysed by homoserine dehydrogenase: CKCE_0253. Alternatively: L-Homoserine + NADP+ <=> L-Aspartate 4-semialdehyde + NADPH + H+ (R01775, EC 1.1.1.3). Catalysed by homoserine dehydrogenase: CKCE_0253.
(4) L-Homoserine <=> O-Phospho-L-homoserine. Reaction R01771. No gene is listed for this step.
(5) O-Phospho-L-homoserine <=> L-Threonine. Reaction R01466. No gene is listed for this step.

dTDP-L-Rha biosynthesis, Glc-1P => dTDP-L-Rha (module M00793, partly present)
(1) D-Glucose 1-phosphate <=> dTDP-glucose. Reaction R02328. No gene is listed for this step.
(2) dTDP-glucose <=> dTDP-4-oxo-6-deoxy-D-glucose. dTDP-glucose <=> dTDP-4-oxo-6-deoxy-D-glucose + H2O (R06513, EC 4.2.1.46). Catalysed by dTDP-glucose 4,6-dehydratase: rfbB (CKCE_0765).
(3) dTDP-4-oxo-6-deoxy-D-glucose <=> dTDP-4-dehydro-beta-L-rhamnose (R06514, EC 5.1.3.13). Catalysed by dTDP-4-dehydrorhamnose 3,5-epimerase: CKCE_0763.
(4) dTDP-4-dehydro-beta-L-rhamnose <=> dTDP-L-rhamnose. dTDP-L-rhamnose + NADP+ <=> dTDP-4-dehydro-beta-L-rhamnose + NADPH + H+ (R02777, EC 1.1.1.133). Catalysed by dTDP-4-dehydrorhamnose reductase: CKCE_0764.

Further reactions
Geranylgeranyl diphosphate <=> Prephytoene diphosphate. 2 Geranylgeranyl diphosphate <=> Diphosphate + Prephytoene diphosphate (R02065, EC 2.5.1.32). Catalysed by 15-cis-phytoene synthase: CKCE_0020.
Prephytoene diphosphate <=> 15-cis-Phytoene. Prephytoene diphosphate <=> Diphosphate + 15-cis-Phytoene (R04218, EC 2.5.1.32). Catalysed by 15-cis-phytoene synthase: CKCE_0020.
2-Phosphoglycolate <=> Glycolate. 2-Phosphoglycolate + H2O <=> Glycolate + Orthophosphate (R01334, EC 3.1.3.18). Catalysed by phosphoglycolate phosphatase: CKCE_0651.
Glyoxylate + L-Glutamate <=> 2-Oxoglutarate + Glycine. Glycine + 2-Oxoglutarate <=> Glyoxylate + L-Glutamate (R00372, EC 2.6.1.-). Catalysed by 2-aminoadipate transaminase: CKCE_0549.
Glycine <=> L-Serine. 5,10-Methylenetetrahydrofolate + Glycine + H2O <=> Tetrahydrofolate + L-Serine (R00945, EC 2.1.2.1). Catalysed by glycine hydroxymethyltransferase: glyA (CKCE_0459).
Glycine <=> Ammonia. Glycine + Tetrahydrofolate + NAD+ <=> 5,10-Methylenetetrahydrofolate + Ammonia + CO2 + NADH + H+ (R01221, EC 1.4.1.27). Catalysed by dihydrolipoyl dehydrogenase: odhL (CKCE_0179), CKCE_0325.
D-Glyceraldehyde 3-phosphate + Pyruvate <=> 1-Deoxy-D-xylulose 5-phosphate. Pyruvate + D-Glyceraldehyde 3-phosphate <=> 1-Deoxy-D-xylulose 5-phosphate + CO2 (R05636, EC 2.2.1.7). Catalysed by 1-deoxy-D-xylulose-5-phosphate synthase: CKCE_0243.
